Lysosome - Ensifer adhaerens Casida A
KEGG pathway eah04142
Organism: Ensifer adhaerens Casida A (Prokaryotes > Bacteria > Alphaproteobacteria > Ensifer)
The steps and any description are KEGG's general ones. This genome's genes are matched to them by orthology.
Class: Cellular Processes > Transport and catabolism

Lysosomes are membrane-delimited organelles in animal cells serving as the cell's main digestive compartment to which all sorts of macromolecules are delivered for degradation. They contain more than 40 hydrolases in an acidic environment (pH of about 5). After synthesis in the ER, lysosomal enzymes are decorated with mannose-6-phosphate residues, which are recognized by mannose-6-phosphate receptors in the trans-Golgi network. They are packaged into clathrin-coated vesicles and are transported to late endosomes. Substances for digestion are acquired by the lysosomes via a series of processes including endocytosis, phagocytosis, and autophagy.

## Genes
- FA04_21640: gliding motility-associated lipoprotein GldK [K13444; EC 1.8.3.7]
- FA04_20695: beta-N-acetylhexosaminidase [K12373; EC 3.2.1.52]
- FA04_22550: beta-N-acetylhexosaminidase [K12373; EC 3.2.1.52]
- FA04_08530: beta-mannosidase [K01192; EC 3.2.1.25]
